blankName (saracardoso/Metabolic_Models): Ether lipid metabolism
Organism: Homo sapiens
8 reactions and 40 genes.

- 2-acyl-1-alkyl-sn-glycero-3-phosphate + H2O => 1-alkyl-2-acylglycerol + Pi in the cytosol. MAR07598 (EC 3.1.3.4), encoded by PLPP1 or LPIN2 or PLPPR2 or PLPPR4 or PLPPR3 or LPIN3 or LPIN1 or PLPP2 or PLPP5 or PLPP3 or PLPP4. Closed in the default model.
- 1-alkyl-2-acylglycerol + CDP-choline => 1-radyl-2-acyl-sn-glycero-3-phosphocholine + CMP + H+ in the cytosol. MAR07600 (EC 2.7.8.2), encoded by CHPT1 or CEPT1. Closed in the default model.
- 1-radyl-2-acyl-sn-glycero-3-phosphocholine + H2O => 1-organyl-2-lyso-sn-glycero-3-phosphocholine + H+ + fatty acid pool in the cytosol. MAR07615 (EC 3.1.1.4), encoded by PLA2G10 or PLA2G3 or PLA2G4C or PLA2G4A or PLA2G2D or PLA2G12A or PLA2G5 or PLA2G12B or PLA2G2F or PLA2G4D or PLB1 or PLA2G4F or JMJD7-PLA2G4B or PLA2G1B or PLAAT3 or PLA2G6 or PLA2G2C or PLA2G4E or PLA2G2A or PLA2G2E or PLA2G4B. Closed in the default model.
- 1-organyl-2-lyso-sn-glycero-3-phosphocholine + acyl-CoA pool => 1-radyl-2-acyl-sn-glycero-3-phosphocholine + CoA in the cytosol. MAR07614 (EC 2.3.1.23), encoded by LPCAT2 or LPCAT3 or LPCAT1 or LPCAT4. Closed in the default model.
- 1-alkyl-2-acetyl-sn-glycerol + CDP-choline <=> 2-acetyl-1-alkyl-sn-glycero-3-phosphocholine + CMP + H+ in the cytosol. MAR07610 (EC 2.7.8.2), encoded by CHPT1 or CEPT1.
- 2 H+ + 2 NADPH + acyl-CoA pool => CoA + 2 NADP+ + Hydroxy Alkyl Chain in the peroxisome. fatty acyl-CoA reduction, encoded by FAR2 or FAR1.
- 1-(1-alkenyl)-sn-glycero-3-phosphoethanolamine + acyl-CoA pool => CoA + O-1-alk-1-enyl-2-acyl-sn-glycero-3-phosphoethanolamine in the cytosol. MAR07602 (EC 2.3.1.23), encoded by LPCAT2 or LPCAT3 or LPCAT1 or LPCAT4. Closed in the default model.
- H2O + O-1-alk-1-enyl-2-acyl-sn-glycero-3-phosphoethanolamine => 1-(1-alkenyl)-sn-glycero-3-phosphoethanolamine + H+ + fatty acid pool in the cytosol. MAR07603 (EC 3.1.1.4), encoded by PLA2G10 or PLA2G3 or PLA2G4C or PLA2G4A or PLA2G2D or PLA2G12A or PLA2G5 or PLA2G12B or PLA2G2F or PLA2G4D or PLB1 or PLA2G4F or JMJD7-PLA2G4B or PLA2G1B or PLAAT3 or PLA2G6 or PLA2G2C or PLA2G4E or PLA2G2A or PLA2G2E or PLA2G4B. Closed in the default model.